AGORA2 Staphylococcus aureus subsp aureus VRS5: Galactose metabolism
Organism: Staphylococcus aureus subsp aureus VRS5
9 reactions and 8 genes.

- H2O + Lactose 6-phosphate <=> 6-Phospho-D-galactose + D-glucose in the cytosol. 6-phospho-beta-galactosidase (EC 3.2.1.85), no gene assigned.
- H2O + Lactose 6-phosphate <=> 6-Phospho-D-galactose + beta D-glucose in the cytosol. 6-phospho-beta-galactosidase (EC 3.2.1.85), encoded by MQI_RS15870. MetaNetX MNXR59466.
- 6-Phospho-D-galactose <=> D-Tagatose 6-phosphate in the cytosol. galactose-6-phosphate isomerase (EC 5.3.1.26), encoded by MQI_RS20575 or MQI_RS20570. MetaNetX MNXR55526.
- Galactitol 1-phosphate + NAD+ <=> H+ + NADH + D-Tagatose 6-phosphate in the cytosol. Galactitol-1-phosphate dehydrogenase (EC 1.1.1.251), encoded by MQI_RS06580. MetaNetX MNXR2713.
- ATP + D-Galactose => ADP + D-galactopyranose 1-phosphate + H+ in the cytosol. Galactokinase (EC 2.7.1.6), no gene assigned. MetaNetX MNXR32659.
- D-galactopyranose 1-phosphate + UDPglucose <=> D-Glucose 1-phosphate + UDP-D-galactose(2-) in the cytosol. UDPglucose-Hexose-1-Phosphate Uridylyltransferase (EC 2.7.7.12), no gene assigned. KEGG R00955; MetaNetX MNXR105090.
- D-Glucose 1-phosphate + H+ + UTP <=> Diphosphate + UDPglucose in the cytosol. UTP-Glucose-1-Phosphate Uridylyltransferase (EC 2.7.7.9), encoded by MQI_RS17365. MetaNetX MNXR69105.
- UDPglucose <=> UDP-D-galactose(2-) in the cytosol. UDPglucose 4-Epimerase (EC 5.1.3.2), encoded by MQI_RS05980 or MQI_RS06160. KEGG R00291; MetaNetX MNXR105057.
- D-Tagatose 1,6-biphosphate <=> Dihydroxyacetone phosphate + Glyceraldehyde 3-phosphate in the cytosol. Tagatose-bisphosphate aldolase (EC 4.1.2.40), encoded by MQI_RS15885. MetaNetX MNXR51075.